One subsystem of KBase model GCF_000025085.1, a genome-scale metabolic model of Staphylococcus lugdunensis HKU09-01: 3 reactions and 3 genes.
The model file names no subsystems; reactions are grouped by the subsystem or pathway that their identifiers have in BiGG, VMH, KEGG or MetaCyc, so a group may be only a fragment of its pathway.

1. (R,R)-Butane-2,3-diol:NAD+ oxidoreductase, EC 1.1.1.4
   NAD + BDOH ⇌ NADH + H+ + ACTN  (cytosol)
   Genes: SLGD_RS05820

2. Acetoin:NAD+ oxidoreductase, EC 1.1.1.-, 1.1.1.304, 1.1.1.5
   NAD + ACTN ⇌ NADH + H+ + DTYL  (cytosol)
   Genes: SLGD_RS05820

3. Acetoacetate:CoA ligase (AMP-forming), EC 6.2.1.16
   ATP + CoA + Acetoacetate → PPi + AMP + H+ + Acetoacetyl-CoA  (cytosol)
   Genes: SLGD_RS08155 and SLGD_RS00175

Subsystem: Butanoate metabolism